gapseq_com (YunliEricHsieh/IMIC): avenanthramide biosynthesis
Organism: an organism or community that the file does not name
3 reactions and 4 genes.
The model file names no subsystems; reactions are grouped by the subsystem or pathway that their identifiers have in BiGG, VMH, KEGG or MetaCyc, so a group may be only a fragment of its pathway.

1. L-phenylalanine ammonia-lyase (trans-cinnamate-forming)
   L-Phenylalanine-c0 => NH3-c0 + (E)-Cinnamate-c0  (c 8)
   Genes: HLX50_03325

2. trans-5-O-(4-coumaroyl)-D-quinate,NADPH:oxygen oxidoreductase (3'-hydorxylating)
   H+-c0 + p-Coumaroyl quinic acid-c0 + O2-c0 + NADPH-c0 => NADP-c0 + Chlorogenate-c0 + H2O-c0  (c 8)
   Genes: HLX50_22305

3. trans-5-O-(4-coumaroyl)-D-shikimate,NADPH:oxygen oxidoreductase (3'-hydorxylating)
   H+-c0 + 4-Coumaroylshikimate-c0 + O2-c0 + NADPH-c0 => 5-O-Caffeoylshikimic acid-c0 + NADP-c0 + H2O-c0  (c 8)
   Genes: HLX50_20085 or HLX50_22525